One subsystem of maripaludis_filled_KBase_model (PriceLab/probannopy), a genome-scale metabolic model of an organism or community that the file does not name: 6 reactions and 4 genes.
The model file names no subsystems; reactions are grouped by the subsystem or pathway that their identifiers have in BiGG, VMH, KEGG or MetaCyc, so a group may be only a fragment of its pathway.

reaction | equation | compartment | EC | gene rule | PMID
ATP:4-amino-5-hydroxymethyl-2-methylpyrimidine 5-phosphotransferase | ATP + Toxopyrimidine <-> ADP + H+ + 4-Amino-5-phosphomethyl-2-methylpyrimidine | cytosol_0 | 2.7.1.49 | kb|g.575.peg.337 | -
ATP:4-amino-2-methyl-5-phosphomethylpyrimidine phosphotransferase | ATP + H+ + 4-Amino-5-phosphomethyl-2-methylpyrimidine <-> ADP + 4-Amino-2-methyl-5-diphosphomethylpyrimidine | cytosol_0 | 2.7.4.7 | kb|g.575.peg.337 | -
2 methyl 4 amino 5 hydroxymethylpyrimidine diphosphate 4 methyl 5 2 phosphoethyl thiazole 2 methyl 4 aminopyridine 5 methenyltransferase | 4-Methyl-5--2-phosphoethyl-thiazole + 4-Amino-2-methyl-5-diphosphomethylpyrimidine <-> PPi + Thiamine phosphate | cytosol_0 | 2.5.1.3 | ((kb|g.575.peg.337)) or ((kb|g.575.peg.773)) | -
ATP:thiamin-phosphate phosphotransferase | ATP + H+ + Thiamine phosphate <-> ADP + TPP | cytosol_0 | 2.7.4.16 | kb|g.575.peg.560 | -
ATP:4-methyl-5-(2-hydroxyethyl)-thiazole 2-phosphotransferase | ATP + 4-Methyl-5--2-hydroxyethyl-thiazole <-> ADP + H+ + 4-Methyl-5--2-phosphoethyl-thiazole | cytosol_0 | 2.7.1.50 | kb|g.575.peg.898 | -
ATP:thiamine phosphotransferase | ATP + Thiamin -> H+ + ADP + Thiamine phosphate | cytosol_0 | 2.7.1.89 | unknown gene | -

Genes: kb|g.575.peg.337, kb|g.575.peg.773, kb|g.575.peg.898, kb|g.575.peg.560

Subsystem: Thiamine metabolism